One subsystem of AGORA2 Salmonella enterica subsp enterica serovar Enteritidis str CDC 2010K 1457, a genome-scale metabolic model of Salmonella enterica subsp enterica serovar Enteritidis str CDC 2010K 1457, version 2.01: 30 reactions and 24 genes.

1. 3-deoxy-D-manno-octulosonic-acid 8-phosphate synthease, reversible, EC 2.5.1.55
   D-Arabinose 5-phosphate + H2O + Phosphoenolpyruvate <=> 3-Deoxy-D-manno-octulosonate 8-phosphate + phosphate  (cytosol)
   Genes: SEEE1457_RS34060

2. 3-deoxy-manno-octulosonate-8-phosphatase, EC 3.1.3.45
   H2O + 3-Deoxy-D-manno-octulosonate 8-phosphate => 3-Deoxy-D-manno-2-octulosonate + phosphate  (cytosol)
   Genes: SEEE1457_RS24975

3. 3-deoxy-manno-octulosonate cytidylyltransferase, EC 2.7.7.38
   CTP + 3-Deoxy-D-manno-2-octulosonate => CMP-3-deoxy-D-manno-octulosonate + Diphosphate  (cytosol)
   Genes: SEEE1457_RS32255

4. 3-deoxy-D-manno-octulosonic acid transferase, EC 2.4.99.13
   CMP-3-deoxy-D-manno-octulosonate + KDO-lipid IV(A) <=> CMP + H+ + KDO(2)-lipid IV(A)  (cytosol)

5. Endotoxin Synthesis (lauroyl transferase), EC 2.3.1.-
   Dodecanoyl-ACP (n-C12:0ACP) + KDO(2)-lipid IV(A) => acyl carrier protein + KDO(2)-lipid IV(A) with laurate  (cytosol)
   Genes: SEEE1457_RS28095 or SEEE1457_RS33375 or SEEE1457_RS37200

6. Endotoxin Synthesis (myristoyl transferase), EC 2.3.1.-
   KDO(2)-lipid IV(A) with laurate + Myristoyl-ACP (n-C14:0ACP) => acyl carrier protein + KDO(2)-lipid (A)  (cytosol)

7. heptosyltransferase I (LPS core synthesis), EC 2.4.1.-
   ADP-L-glycero-D-manno-heptose + KDO(2)-lipid (A) => ADP + H+ + heptosyl-kdo2-lipidA  (cytosol)
   Genes: SEEE1457_RS31225

8. heptosyltransferase II (LPS core synthesis), EC 2.4.1.-
   ADP-L-glycero-D-manno-heptose + heptosyl-kdo2-lipidA => ADP + H+ + heptosyl-heptosyl-kdo2-lipidA  (cytosol)
   Genes: SEEE1457_RS31230

9. LPS heptose kinase I (LPS core synthesis), EC 2.7.1.166
   ATP + heptosyl-heptosyl-kdo2-lipidA => ADP + H+ + phospho-heptosyl-heptosyl-kdo2-lipidA  (cytosol)
   Genes: SEEE1457_RS31180

10. heptosyltransferase III (LPS core synthesis), EC 2.4.1.-
   ADP-L-glycero-D-manno-heptose + phospho-heptosyl-heptosyl-kdo2-lipidA => ADP + H+ + heptosyl-phospho-heptosyl-heptosyl-kdo2-lipidA  (cytosol)
   Genes: SEEE1457_RS31170

11. LPS heptose kinase II (LPS core synthesis), EC 2.7.1.167
   ATP + heptosyl-phospho-heptosyl-heptosyl-kdo2-lipidA => ADP + H+ + phospho-heptosyl-phospho-heptosyl-heptosyl-kdo2-lipidA  (cytosol)
   Genes: SEEE1457_RS31205

12. 3-deoxy-D-manno-octulosonic acid transferase III (LPS core biosynthesis), EC 2.4.99.12
   CMP-3-deoxy-D-manno-octulosonate + phospho-heptosyl-phospho-heptosyl-heptosyl-kdo2-lipidA => CMP + H+ + kdo-phospho-heptosyl-phospho-heptosyl-heptosyl-kdo2-lipidA  (cytosol)
   Genes: SEEE1457_RS31210

13. rhamnosyltransferase I (LPS core biosynthesis), EC 2.4.1.-
   dTDP-L-rhamnose + kdo-phospho-heptosyl-phospho-heptosyl-heptosyl-kdo2-lipidA => dTDP + H+ + inner core oligosaccharide lipid A (E coli)  (cytosol)

14. glucosyltransferase I (LPS core synthesis), EC 2.4.1.-
   inner core oligosaccharide lipid A (E coli) + UDPglucose => glucosyl-inner core oligosaccharide lipid A + H+ + UDP  (cytosol)
   Genes: SEEE1457_RS31175

15. galactosyltransferase I (LPS core synthesis), EC 2.4.1.-
   glucosyl-inner core oligosaccharide lipid A + UDPglucose => galactosyl-glucosyl-inner core oligosaccharide lipid A + H+ + UDP  (cytosol)
   Genes: SEEE1457_RS31190

16. glucosyltransferase II (LPS core synthesis), EC 2.4.1.-
   galactosyl-glucosyl-inner core oligosaccharide lipid A + UDPglucose => glucosyl-galactosyl-glucosyl-inner core oligosaccharide lipid A + H+ + UDP  (cytosol)
   Genes: SEEE1457_RS48235

17. glucosyltransferase III (LPS core synthesis), EC 2.4.1.-
   glucosyl-galactosyl-glucosyl-inner core oligosaccharide lipid A + UDPglucose => glucosyl-glucosyl-galactosyl-glucosyl-inner core oligosaccharide lipid A + H+ + UDP  (cytosol)

18. heptosyltransferase IV (LPS core synthesis), EC 2.4.1.56
   ADP-L-glycero-D-manno-heptose + glucosyl-glucosyl-galactosyl-glucosyl-inner core oligosaccharide lipid A => ADP + core oligosaccharide lipid A + H+  (cytosol)
   Genes: SEEE1457_RS31215

19. 3-deoxy-D-manno-octulosonic acid transferase, EC 2.4.99.12
   CMP-3-deoxy-D-manno-octulosonate + 2,3,23-Tetrakis(beta-hydroxymyristoyl)-D-glucosaminyl-1,6-beta-D-glucosamine 1,4-bisphosphate => CMP + H+ + KDO-lipid IV(A)  (cytosol)

20. sedoheptulose 7-phosphate isomerase (reversible), EC 5.3.1.-
   Sedoheptulose 7-phosphate <=> D-Glycero-D-manno-heptose 7-phosphate  (cytosol)

21. D-glycero-D-manno-heptose 7-phosphate kinase, EC 2.7.1.167, 2.7.7.70
   ATP + D-Glycero-D-manno-heptose 7-phosphate => ADP + D-Glycero-D-manno-heptose 1,7-bisphosphate + H+  (cytosol)

22. D-glycero-D-manno-heptose 1,7-bisphosphate phosphatase, EC 3.1.3.82, 3.1.3.83
   D-Glycero-D-manno-heptose 1,7-bisphosphate + H2O => D-Glycero-D-manno-heptose 1-phosphate + phosphate  (cytosol)
   Genes: SEEE1457_RS26555

23. D-glycero-D-manno-hepose 1-phosphate adenyltransferase, EC 2.7.1.167, 2.7.7.70
   ATP + D-Glycero-D-manno-heptose 1-phosphate + H+ => ADP-D-glycero-D-manno-heptose + Diphosphate  (cytosol)

24. ADP-D-glycero-D-manno-heptose epimerase, EC 5.1.3.20
   ADP-D-glycero-D-manno-heptose => ADP-L-glycero-D-manno-heptose  (cytosol)
   Genes: SEEE1457_RS31235

25. dTDP-4-dehydrorhamnose reductase, reversible, EC 1.1.1.133
   dTDP-4-dehydro-6-deoxy-L-mannose(2-) + H+ + NADPH <=> dTDP-L-rhamnose + NADP+  (cytosol)
   Genes: SEEE1457_RS37960

26. UDP-3-O-acetylglucosamine deacetylase, EC 3.5.1.108
   H2O + UDP-3-O-(3-hydroxytetradecanoyl)-N-acetylglucosamine => Acetate + UDP-3-O-(3-hydroxytetradecanoyl)-D-glucosamine  (cytosol)
   Genes: SEEE1457_RS27145

27. UDP-3-O-(3-hydroxymyristoyl)glucosamine acyltransferase, EC 2.3.1.191
   (R)-3-Hydroxytetradecanoyl-[acyl-carrier protein] + UDP-3-O-(3-hydroxytetradecanoyl)-D-glucosamine => acyl carrier protein + H+ + UDP-2,3-bis(3-hydroxytetradecanoyl)glucosamine  (cytosol)
   Genes: SEEE1457_RS26665

28. Lipid A disaccaride synthase, EC 2.4.1.182
   2,3-Bis(3-hydroxytetradecanoyl)-beta-D-glucosaminyl 1-phosphate + UDP-2,3-bis(3-hydroxytetradecanoyl)glucosamine => H+ + Lipid A Disaccharide + UDP  (cytosol)
   Genes: SEEE1457_RS26650

29. Tetraacyldisaccharide 4kinase, EC 2.7.1.130
   ATP + Lipid A Disaccharide => ADP + H+ + 2,3,23-Tetrakis(beta-hydroxymyristoyl)-D-glucosaminyl-1,6-beta-D-glucosamine 1,4-bisphosphate  (cytosol)
   Genes: SEEE1457_RS32240

30. UDP-sugar hydrolase, EC 3.6.1.45
   H2O + UDP-2,3-bis(3-hydroxytetradecanoyl)glucosamine => 2 H+ + 2,3-Bis(3-hydroxytetradecanoyl)-beta-D-glucosaminyl 1-phosphate + UMP  (cytosol)
   Genes: SEEE1457_RS30115

Subsystem: Lipopolysaccharide biosynthesis